iPSC_DA (opencobra/cobratoolbox): Transport, golgi apparatus
Organism: Homo sapiens
24 reactions and 12 genes.

1. Acetate Transport, Golgi Apparatus (ACtg)
   Acetate [cytosol] <=> Acetate [Golgi apparatus]

2. Transport of Cytidine-5'-Monophosphate-N-Acetyl-Beta-Neuraminate via CMP Antiport, Golgi Apparatus (CMPACNAtg)
   Cytidine 5?-Monophosphate [Golgi apparatus] + Cytidine-5'-Monophosphate-N-Acetyl-Beta-Neuraminate [cytosol] <=> Cytidine 5?-Monophosphate [cytosol] + Cytidine-5'-Monophosphate-N-Acetyl-Beta-Neuraminate [Golgi apparatus]
   Genes: SLC35A1

3. CO2 Golgi Transport (CO2tg)
   Carbon Dioxide [cytosol] <=> Carbon Dioxide [Golgi apparatus]

4. Transport of Guanosine-5'-Diphosphate (GDPtg)
   Guanosine-5'-Diphosphate [cytosol] <=> Guanosine-5'-Diphosphate [Golgi apparatus]

5. Glucose Transport, Golgi Apparatus (GLCtg)
   D-Glucose [cytosol] <=> D-Glucose [Golgi apparatus]
   Genes: SLC2A1

6. H2O Transport, Golgi Apparatus (H2Otg)
   Water [cytosol] <=> Water [Golgi apparatus]

7. Proton Diffusion, Golgi Apparatus (Htg)
   Proton [Golgi apparatus] <=> Proton [cytosol]

8. Potassium Transport via Proton Antiport (Kt3g)
   Proton [Golgi apparatus] + Potassium [cytosol] <=> Proton [cytosol] + Potassium [Golgi apparatus]
   Genes: (SLC9A7) or (SLC9A8)

9. Mannose Efflux from Golgi Apparatus (MANtg)
   D-Mannose [Golgi apparatus] => D-Mannose [cytosol]

10. 3'-Phosphoadenylyl Sufate Golgi Transport (PAPStg)
   3'-Phosphoadenylyl Sulfate [cytosol] <=> 3'-Phosphoadenylyl Sulfate [Golgi apparatus]
   Genes: SLC35B2

11. Adenosine 3', 5'-Bisphosphate Golgi Transport (PAPtg)
   Adenosine 3,5-Bismonophosphate [Golgi apparatus] => Adenosine 3,5-Bismonophosphate [cytosol]

12. Phosphate Transport, Golgi Apparatus (PItg)
   Orthophosphate [Golgi apparatus] => Orthophosphate [cytosol]

13. Ser/Thr Transport (from Golgi to Lysosome) (Ser_Thrtg)
   Protein-Linked Serine Or Threonine Residue (O-Glycosylation Site) [Golgi apparatus] <=> Protein-Linked Serine Or Threonine Residue (O-Glycosylation Site) [lysosome]

14. Xyl-L-Ser (Protein) Transport from Endoplasmic Reticulum to Golgi Apparatus (XSERtg)
   Xyl-L-Ser (Protein) [endoplasmic reticulum] => Xyl-L-Ser (Protein) [Golgi apparatus]

15. HMR 7330 (HMR_7330)
   (GlcNAc)7 (Man)3 (Asn)1 [Golgi apparatus] => (GlcNAc)7 (Man)3 (Asn)1 [extracellular space]

16. Cholesterol Efflux (ATP Depedent), Golgi Apparatus (CHSTEROLtg)
   Water [cytosol] + Adenosine Triphosphate [cytosol] + Cholesterol [Golgi apparatus] => Proton [cytosol] + Adenosine Diphosphate [cytosol] + Orthophosphate [cytosol] + Cholesterol [cytosol]
   Genes: ABCA1

17. HMR 1916 (HMR_1916)
   Cholesterol [cytosol] <=> Cholesterol [Golgi apparatus]
   Genes: HDLBP or NPC1

18. Transport of Guanosine-5?-Diphosphate-L-Fucose via CMP Antiport, Golgi Apparatus (GDPFUCtg)
   Guanosine-5?-Diphosphate-L-Fucose [cytosol] + Guanosine-5?-Monophosphate [Golgi apparatus] <=> Guanosine-5?-Diphosphate-L-Fucose [Golgi apparatus] + Guanosine-5?-Monophosphate [cytosol]
   Genes: SLC35C1

19. Transport of GMP, Golgi Apparatus (GMPtg)
   Guanosine-5?-Monophosphate [cytosol] <=> Guanosine-5?-Monophosphate [Golgi apparatus]

20. UDP-Gal Golgi Transport via CMP Antiport (UDPGALtg)
   Uridine-5'-Diphosphate-D-Galactose [cytosol] + Uridine-5?-Monophosphate [Golgi apparatus] <=> Uridine-5'-Diphosphate-D-Galactose [Golgi apparatus] + Uridine-5?-Monophosphate [cytosol]
   Genes: SLC35A2

21. UDPglca Golgi Transport via UMP Antiport (UDPGLCAtg)
   Uridine-5?-Diphosphate-Glucuronate [Golgi apparatus] + Uridine-5?-Monophosphate [cytosol] <=> Uridine-5?-Diphosphate-Glucuronate [cytosol] + Uridine-5?-Monophosphate [Golgi apparatus]

22. UDP-Xyl Golgi Transport via CMP Antiport (UDPXYLtg)
   Uridine-5?-Monophosphate [Golgi apparatus] + Uridine-5'-Diphosphate-Alpha-D-Xylose [cytosol] <=> Uridine-5?-Monophosphate [cytosol] + Uridine-5'-Diphosphate-Alpha-D-Xylose [Golgi apparatus]
   Genes: SLC35B4

23. UDP-Galnac Golgi Transport via CMP Antiport (UGALNACtg)
   Uridine-5?-Monophosphate [Golgi apparatus] + Uridine-5'-Diphosphate-N-Acetyl-D-Galactosamine [cytosol] <=> Uridine-5'-Diphosphate-N-Acetyl-D-Galactosamine [Golgi apparatus] + Uridine-5?-Monophosphate [cytosol]
   Genes: SLC35A2

24. UDP-GlcNac Golgi Transport via CMP Antiport (UGLCNACtg)
   Uridine-5'-Diphosphate-N-Acetyl-Alpha-D-Glucosamine [cytosol] + Uridine-5?-Monophosphate [Golgi apparatus] <=> Uridine-5'-Diphosphate-N-Acetyl-Alpha-D-Glucosamine [Golgi apparatus] + Uridine-5?-Monophosphate [cytosol]
   Genes: SLC35D2

Genes: ABCA1, SLC35A1, SLC35C1, SLC2A1, SLC9A7, SLC9A8, SLC35B2, SLC35A2, SLC35B4, SLC35D2, HDLBP, NPC1